Bacillus subtilis subsp. subtilis str. 168_GCF_000009045.1.seed (wupeng1998/PEAR): Glycerolipid metabolism
Organism: Bacillus subtilis subsp. subtilis str. 168
3 reactions and 8 genes.
The model file names no subsystems; reactions are grouped by the subsystem or pathway that their identifiers have in BiGG, VMH, KEGG or MetaCyc, so a group may be only a fragment of its pathway.

- ATP + Glycerol → ADP + H+ + Glycerol-3-phosphate in the cytosol. ATP:glycerol 3-phosphotransferase (EC 2.7.1.30), encoded by glpK.
- NAD + Glycerol ⇌ NADH + H+ + D-Glyceraldehyde in the cytosol. Glycerol:NAD+ oxidoreductase (EC 1.1.1.-, 1.1.1.1, 1.1.1.21), encoded by yogA or adhA.
- H2O + NAD + D-Glyceraldehyde → NADH + 2 H+ + Glycerate in the cytosol. D-Glyceraldehyde:NAD+ oxidoreductase (EC 1.2.1.3), encoded by aldX or ywdH or vdhT or dhaS or aldY.

Genes: glpK, yogA, adhA, aldX, ywdH, vdhT, dhaS, aldY